Organism: Mus musculus
Category: Metabolic
Propagated by homology from PW015975

Description:
Phosphatidylethanolamines (PE) are a class of phospholipids that incorporate a phosphoric acid headgroup into a diacylglycerol backbone. They are the second most abundant phospholipid in eukaryotic cell membranes, and contrary to phosphatidylcholine, it is concentrated with phosphatidylserine in the cell membrane's inner leaflet. In the visualization, all enzymes that are dark green in colour are membrane-localized. The first pathway synthesizes phosphatidylethanolamine from ethanolamine via the Kennedy pathway. First, the cytosol-localized enzyme choline/ethanolamine kinase catalyzes the conversion of choline into phosphocholine. Second, choline-phosphate cytidylyltransferase, localized to the endoplasmic reticulum membrane, catalyzes the conversion of phosphocholine to CDP-choline. Last, choline/ethanolaminephosphotransferase catalyzes phosphatidylcholine biosynthesis from CDP-choline. It requires either magnesium or manganese ions as cofactors. Phosphatidylethanolamine is also synthesized from phosphatidylserine at the mitochondrial inner membrane by phosphatidylserine decarboxylase. Phosphatidylserine, itself, is synthesized using a base-exchange reaction with phosphatidylcholine. This reaction is catalyzed by phosphatidylserine synthase which is located in the endoplasmic reticulum membrane.

Reactions and transport:
1. L-Serine + PC(14:1(9Z)/20:4(8Z,11Z,14Z,17Z)) => Choline + PS(14:1(9Z)/20:4(8Z,11Z,14Z,17Z)); catalysed by Phosphatidylserine synthase 1 (Ptdss1); EC 2.7.8.-
2. Transport: PS(14:1(9Z)/20:4(8Z,11Z,14Z,17Z)) [Endoplasmic Reticulum Membrane] => PS(14:1(9Z)/20:4(8Z,11Z,14Z,17Z)) [Mitochondrial Inner Membrane]
3. PS(14:1(9Z)/20:4(8Z,11Z,14Z,17Z)) => Carbon dioxide + PE(14:1(9Z)/20:4(8Z,11Z,14Z,17Z)); catalysed by Phosphatidylserine decarboxylase proenzyme, mitochondrial (Pisd)
4. Transport: PE(14:1(9Z)/20:4(8Z,11Z,14Z,17Z)) [Endoplasmic Reticulum Membrane] => PE(14:1(9Z)/20:4(8Z,11Z,14Z,17Z)) [Mitochondrial Inner Membrane]
5. Ethanolamine + Adenosine triphosphate => Adenosine diphosphate + Hydrogen Ion + O-Phosphoethanolamine; catalysed by Choline kinase alpha (Chka); EC 2.7.1.82
6. Cytidine triphosphate + O-Phosphoethanolamine => CDP-Ethanolamine + Pyrophosphate; catalysed by Ethanolamine-phosphate cytidylyltransferase (Pcyt2); EC 2.7.7.14
7. CDP-Ethanolamine + DG(14:1(9Z)/20:4(8Z,11Z,14Z,17Z)/0:0) => Cytidine monophosphate + PE(14:1(9Z)/20:4(8Z,11Z,14Z,17Z)); catalysed by Choline/ethanolaminephosphotransferase 1 (Cept1)

Linked pathways:
Phosphatidylcholine Biosynthesis via PC(14:1(9Z)/20:4(8Z,11Z,14Z,17Z))

Proteins:
Phosphatidylserine synthase 1 (Ptdss1, Q99LH2); Ethanolamine-phosphate cytidylyltransferase (Pcyt2, Q922E4); Choline kinase alpha (Chka, O54804); Choline/ethanolaminephosphotransferase 1 (Cept1, Q8BGS7); Phosphatidylserine decarboxylase proenzyme, mitochondrial (Pisd, Q8BSF4)

Metabolites:
Adenosine diphosphate; Adenosine triphosphate; CDP-Ethanolamine; Carbon dioxide; Choline; Cytidine monophosphate; Cytidine triphosphate; DG(14:1(9Z)/20:4(8Z,11Z,14Z,17Z)/0:0); Ethanolamine; Hydrogen Ion; L-Serine; O-Phosphoethanolamine; PC(14:1(9Z)/20:4(8Z,11Z,14Z,17Z)); PE(14:1(9Z)/20:4(8Z,11Z,14Z,17Z)); PS(14:1(9Z)/20:4(8Z,11Z,14Z,17Z)); Pyrophosphate

Pathway: Phosphatidylethanolamine Biosynthesis PE(14:1(9Z)/20:4(8Z,11Z,14Z,17Z)) (SMP0071329, PW072345)